Carbon fixation in photosynthetic organisms in Desulfomonile tiedjei (strain ATCC 49306 / DSM 6799 / DCB-1)
Subsystem of Path2Models BMID000000142679, a genome-scale metabolic model of Desulfomonile tiedjei (strain ATCC 49306 / DSM 6799 / DCB-1). It holds 17 reactions and 22 genes.
The model assigns no subsystems; reactions are grouped by the KEGG pathway of their KEGG reaction, so a group may be only a fragment of its pathway. Arrows are two-way because the pipeline did not curate directions.

1. D-glyceraldehyde-3-phosphate aldose-ketose-isomerase (MNXR5115_i), EC 5.3.1.1
   glycerone phosphate <-> D-glyceraldehyde 3-phosphate  (intracellular)
   Genes: Desti_0055

2. D-glyceraldehyde-3-phosphate:NAD+ oxidoreductase (phosphorylating) (MNXR2549_i), EC 1.2.1.12, 1.2.1.13, 1.2.1.59
   H(+) + NADH(2-) + 3-phosphonato-D-glyceroyl phosphate(4-) <-> D-glyceraldehyde 3-phosphate + NAD(+) + phosphate  (intracellular)
   Genes: Desti_0057 or Desti_0426 or Desti_2694

3. D-glyceraldehyde-3-phosphate:NADP+ oxidoreductase (phosphorylating) (MNXR2550_i), EC 1.2.1.13, 1.2.1.59
   H(+) + 3-phosphonato-D-glyceroyl phosphate(4-) + NADPH <-> NADP(+) + D-glyceraldehyde 3-phosphate + phosphate  (intracellular)
   Genes: Desti_2694 or Desti_0057 or Desti_0426

4. Sedoheptulose-7-phosphate:D-glyceraldehyde-3-phosphate glycolaldehyde transferase (MNXR56324_i), EC 2.2.1.1
   sedoheptulose 7-phosphate(2-) + D-glyceraldehyde 3-phosphate <-> D-xylulose 5-phosphate(2-) + D-ribose 5-phosphate  (intracellular)
   Genes: Desti_0148 or Desti_0149 or Desti_2111 or Desti_3139

5. D-ribose-5-phosphate aldose-ketose-isomerase (MNXR55894_i), EC 5.3.1.20, 5.3.1.6
   D-ribulose 5-phosphate(2-) <-> D-ribose 5-phosphate  (intracellular)
   Genes: Desti_1039 or Desti_2110

6. D-Ribulose-5-phosphate 3-epimerase (MNXR4653_i), EC 5.1.3.1
   D-xylulose 5-phosphate(2-) <-> D-ribulose 5-phosphate(2-)  (intracellular)
   Genes: Desti_3815

7. D-Fructose 6-phosphate:D-glyceraldehyde-3-phosphate glycolaldehyde transferase (MNXR35646_i), EC 2.2.1.1
   D-xylulose 5-phosphate(2-) + D-erythrose 4-phosphate(2-) <-> D-glyceraldehyde 3-phosphate + beta-D-fructofuranose 6-phosphate(2-)  (intracellular)
   Genes: Desti_0148 or Desti_0149 or Desti_2111 or Desti_3139

8. D-Fructose-1,6-bisphosphate 1-phosphohydrolase (MNXR39683_i), EC 3.1.3.11
   H2O + D-fructofuranose 1,6-bisphosphate(4-) <-> beta-D-fructofuranose 6-phosphate(2-) + phosphate  (intracellular)
   Genes: Desti_1210 or Desti_2703

9. (S)-malate:NADP+ oxidoreductase (MNXR3468_i), EC 1.1.1.299, 1.1.1.82
   H(+) + oxaloacetate + NADPH <-> NADP(+) + (S)-malate  (intracellular)
   Genes: Desti_3839

10. (S)-malate:NAD+ oxidoreductase (MNXR3464_i), EC 1.1.1.299, 1.1.1.37, 1.1.1.38
   H(+) + NADH(2-) + oxaloacetate <-> NAD(+) + (S)-malate  (intracellular)
   Genes: Desti_3839

11. (S)-malate:NAD+ oxidoreductase (decarboxylating) (MNXR3470_i), EC 1.1.1.38, 1.1.1.39, 1.1.1.40, 4.1.1.3
   NAD(+) + (S)-malate <-> NADH(2-) + CO(2) + pyruvate  (intracellular)
   Genes: Desti_4188

12. ATP:oxaloacetate carboxy-lyase (transphosphorylating;phosphoenolpyruvate-forming) (MNXR4383_i), EC 4.1.1.49
   CO(2) + ADP + phosphoenolpyruvate <-> ATP + oxaloacetate  (intracellular)
   Genes: Desti_0357

13. L-Aspartate:2-oxoglutarate aminotransferase (MNXR32641_i), EC 2.6.1.1
   oxaloacetate + L-glutamate <-> 2-oxoglutarate + L-aspartate(1-)  (intracellular)
   Genes: Desti_3051 or Desti_3628

14. L-Alanine:2-oxoglutarate aminotransferase (MNXR32635_i), EC 2.6.1.2
   pyruvate + L-glutamate <-> 2-oxoglutarate + L-alanine zwitterion  (intracellular)
   Genes: Desti_1086 or Desti_1316 or Desti_3051 or Desti_3628

15. phosphate:oxaloacetate carboxy-lyase (adding phosphate;phosphoenolpyruvate-forming) (MNXR4381_i), EC 4.1.1.31
   H(+) + oxaloacetate + phosphate <-> CO(2) + H2O + phosphoenolpyruvate  (intracellular)
   Genes: Desti_0357

16. ATP:pyruvate,phosphate phosphotransferase (MNXR4389_i), EC 2.7.9.1
   pyruvate + ATP + phosphate <-> H(+) + diphosphate(3-) + AMP + phosphoenolpyruvate  (intracellular)
   Genes: Desti_4889

17. ATP:3-phospho-D-glycerate 1-phosphotransferase (MNXR4189_i), EC 2.7.2.3
   3-phosphonato-D-glyceroyl phosphate(4-) + ADP <-> 3-phospho-D-glycerate + ATP  (intracellular)
   Genes: Desti_0056

Genes: Desti_0057, Desti_0426, Desti_2694, Desti_0055, Desti_0056, Desti_3839, Desti_0148, Desti_0149, Desti_2111, Desti_3139, Desti_1039, Desti_2110, Desti_3815, Desti_3051, Desti_3628, Desti_4889, Desti_4188, Desti_0357, Desti_1210, Desti_2703, Desti_1086, Desti_1316